One subsystem of AGORA2 Helicobacter pylori HPAG1, a genome-scale metabolic model of Helicobacter pylori HPAG1, version 2.01: 197 reactions.
Reactions are grouped by the subsystem they have in other AGORA2 strains.

- Acetoacetate [extracellular] <-> Acetoacetate [periplasm]. acetoacetate diffusion extracellular to periplasm, no gene assigned.
- Acetoacetate [periplasm] + H+ [periplasm] <-> Acetoacetate [cytoplasm] + H+ [cytoplasm]. Acetoacetate Transport via Proton Symport, periplasmatic, no gene assigned.
- Adenine [extracellular] <-> Adenine [periplasm]. Adenine diffusion extracellular to periplasm, no gene assigned.
- Adenosylcobalamin [extracellular] <-> Adenosylcobalamin [periplasm]. Adenosylcobalamin diffusion extracellular to periplasm, no gene assigned.
- Adenosylcobalamin [periplasm] + ATP [cytoplasm] + H2O [cytoplasm] -> Adenosylcobalamin [cytoplasm] + ADP [cytoplasm] + H+ [cytoplasm] + phosphate [cytoplasm]. Adenosylcobalamin transport via ABC system, periplasmatic, no gene assigned.
- 2-Oxoglutarate [extracellular] <-> 2-Oxoglutarate [periplasm]. 2-Oxoglutarate diffusion extracellular to periplasm, no gene assigned.
- 2-Oxoglutarate [periplasm] + H+ [periplasm] <-> 2-Oxoglutarate [cytoplasm] + H+ [cytoplasm]. 2-oxoglutarate reversible transport via symport, periplasmatic, no gene assigned.
- L-alanyl-L-aspartate [extracellular] <-> L-alanyl-L-aspartate [periplasm]. L-alanyl-L-aspartate diffusion extracellular to periplasm, no gene assigned.
- L-alanyl-L-aspartate [periplasm] + ATP [cytoplasm] + H2O [cytoplasm] -> ADP [cytoplasm] + L-alanyl-L-aspartate [cytoplasm] + H+ [cytoplasm] + phosphate [cytoplasm]. L-alanyl-L-aspartate transport via ABC system, periplasmatic, no gene assigned.
- L-alanyl-L-glutamine [extracellular] <-> L-alanyl-L-glutamine [periplasm]. L-alanyl-L-glutamine diffusion extracellular to periplasm, no gene assigned.
- L-alanyl-L-glutamine [periplasm] + ATP [cytoplasm] + H2O [cytoplasm] -> ADP [cytoplasm] + L-alanyl-L-glutamine [cytoplasm] + H+ [cytoplasm] + phosphate [cytoplasm]. L-alanyl-L-glutamine transport via ABC system, periplasmatic, no gene assigned.
- L-alanyl-L-glutamate [extracellular] <-> L-alanyl-L-glutamate [periplasm]. L-alanyl-L-glutamate diffusion extracellular to periplasm, no gene assigned.
- L-alanyl-L-glutamate [periplasm] + ATP [cytoplasm] + H2O [cytoplasm] -> ADP [cytoplasm] + L-alanyl-L-glutamate [cytoplasm] + H+ [cytoplasm] + phosphate [cytoplasm]. L-alanyl-L-glutamate transport via ABC system, periplasmatic, no gene assigned.
- L-alanylglycine [extracellular] <-> L-alanylglycine [periplasm]. L-alanylglycine diffusion extracellular to periplasm, no gene assigned.
- L-alanylglycine [periplasm] + ATP [cytoplasm] + H2O [cytoplasm] -> ADP [cytoplasm] + L-alanylglycine [cytoplasm] + H+ [cytoplasm] + phosphate [cytoplasm]. L-alanylglycine transport via ABC system, periplasmatic, no gene assigned.
- L-alanyl-L-histidine [extracellular] <-> L-alanyl-L-histidine [periplasm]. L-alanyl-L-histidine diffusion extracellular to periplasm, no gene assigned.
- L-alanyl-L-histidine [periplasm] + ATP [cytoplasm] + H2O [cytoplasm] -> ADP [cytoplasm] + L-alanyl-L-histidine [cytoplasm] + H+ [cytoplasm] + phosphate [cytoplasm]. L-alanyl-L-histidine transport via ABC system, periplasmatic, no gene assigned.
- L-alanyl-L-leucine [extracellular] <-> L-alanyl-L-leucine [periplasm]. L-alanyl-L-leucine diffusion extracellular to periplasm, no gene assigned.
- L-alanyl-L-leucine [periplasm] + ATP [cytoplasm] + H2O [cytoplasm] -> ADP [cytoplasm] + L-alanyl-L-leucine [cytoplasm] + H+ [cytoplasm] + phosphate [cytoplasm]. L-alanyl-L-leucine transport via ABC system, periplasmatic, no gene assigned.
- L-alanyl-L-threonine [extracellular] <-> L-alanyl-L-threonine [periplasm]. L-alanyl-L-threonine diffusion extracellular to periplasm, no gene assigned.
- L-alanyl-L-threonine [periplasm] + ATP [cytoplasm] + H2O [cytoplasm] -> ADP [cytoplasm] + L-alanyl-L-threonine [cytoplasm] + H+ [cytoplasm] + phosphate [cytoplasm]. L-alanyl-L-threonine transport via ABC system, periplasmatic, no gene assigned.
- L-alanine [extracellular] <-> L-alanine [periplasm]. L-alanine diffusion extracellular to periplasm, no gene assigned.
- L-alanine [periplasm] + H+ [periplasm] <-> L-alanine [cytoplasm] + H+ [cytoplasm]. L-Alanine Reversible Transport via Proton Symport, periplasmatic, no gene assigned.
- D-Arabinose [extracellular] <-> D-Arabinose [periplasm]. D-Arabinose diffusion extracellular to periplasm, no gene assigned.
- D-Arabinose [periplasm] + H+ [periplasm] <-> D-Arabinose [cytoplasm] + H+ [cytoplasm]. D-Arabinose transport via proton symport, periplasmatic, no gene assigned.
- L-arginine [extracellular] <-> L-arginine [periplasm]. L-arginine diffusion extracellular to periplasm, no gene assigned.
- L-arginine [periplasm] + H+ [periplasm] -> L-arginine [cytoplasm] + H+ [cytoplasm]. L arginine transport in via proton symport, periplasmatic, no gene assigned.
- L-asparagine [extracellular] <-> L-asparagine [periplasm]. L-asparagine diffusion extracellular to periplasm, no gene assigned.
- L-asparagine [periplasm] + H+ [periplasm] <-> L-asparagine [cytoplasm] + H+ [cytoplasm]. L-asparagine reversible transport via proton symport, periplasmatic, no gene assigned.
- L-aspartate [extracellular] <-> L-aspartate [periplasm]. L-aspartate diffusion extracellular to periplasm, no gene assigned.
- L-aspartate [periplasm] + H+ [periplasm] <-> L-aspartate [cytoplasm] + H+ [cytoplasm]. L-aspartate reversible transport via proton symport, periplasmatic, no gene assigned.
- Biotin [extracellular] <-> Biotin [periplasm]. Biotin diffusion extracellular to periplasm, no gene assigned.
- Butyrate [extracellular] <-> Butyrate [periplasm]. butyrate diffusion extracellular to periplasm, no gene assigned.
- Butyrate [periplasm] + H+ [periplasm] <-> Butyrate [cytoplasm] + H+ [cytoplasm]. Butyrate Transport via Proton Symport, Reversible, periplasmatic, no gene assigned.
- Benzamide [periplasm] + H+ [periplasm] <-> Benzamide [cytoplasm] + H+ [cytoplasm]. Benzamide transport via proton symport, periplasm, no gene assigned.
- benzoate [cytoplasm] -> benzoate [periplasm]. beta-glucuronidase reaction product export Benzoate, periplasmatic, no gene assigned.
- benzoate [extracellular] <-> benzoate [periplasm]. benzoate diffusion extracellular to periplasm, no gene assigned.
- calcium(2+) [extracellular] <-> calcium(2+) [periplasm]. calcium(2+) diffusion extracellular to periplasm (EC 3.6.3.8), no gene assigned.
- calcium(2+) [periplasm] + H+ [cytoplasm] -> calcium(2+) [cytoplasm] + H+ [periplasm]. Calcium transport via proton antiport, irreversible, periplasmatic, no gene assigned.
- L-cysteinylglycine [extracellular] <-> L-cysteinylglycine [periplasm]. L-cysteinylglycine diffusion extracellular to periplasm, no gene assigned.
- ATP [cytoplasm] + L-cysteinylglycine [periplasm] + H2O [cytoplasm] -> ADP [cytoplasm] + L-cysteinylglycine [cytoplasm] + H+ [cytoplasm] + phosphate [cytoplasm]. L-cysteinylglycine transport via ABC system, periplasmatic, no gene assigned.
- Cholate [extracellular] <-> Cholate [periplasm]. Cholate diffusion extracellular to periplasm, no gene assigned.
- Chloride [extracellular] <-> Chloride [periplasm]. Chloride diffusion extracellular to periplasm, no gene assigned.
- Chloride [periplasm] <-> Chloride [cytoplasm]. Major Facilitator(MFS) TCDB:2.A.1.14.6, periplasmatic, no gene assigned.
- CO2 [extracellular] <-> CO2 [periplasm]. carbon dioxide diffusion extracellular to periplasm, no gene assigned.
- CO2 [periplasm] <-> CO2 [cytoplasm]. CO2 Transporter via Diffusion, periplasmatic, no gene assigned.
- Co2+ [extracellular] <-> Co2+ [periplasm]. Co2+ diffusion extracellular to periplasm, no gene assigned.
- Co2+ [cytoplasm] <-> Co2+ [periplasm]. cobalt transport in/out via permease (no H+), periplasmatic, no gene assigned.
- Cu2+ [extracellular] <-> Cu2+ [periplasm]. Cu2+ diffusion extracellular to periplasm, no gene assigned.
- ATP [cytoplasm] + Cu2+ [periplasm] + H2O [cytoplasm] -> ADP [cytoplasm] + Cu2+ [cytoplasm] + H+ [cytoplasm] + phosphate [cytoplasm]. Copper transport via ABC system, periplasmatic, no gene assigned.
- L-cysteine [extracellular] <-> L-cysteine [periplasm]. L-cysteine diffusion extracellular to periplasm, no gene assigned.
- L-cysteine [periplasm] + H+ [periplasm] <-> L-cysteine [cytoplasm] + H+ [cytoplasm]. L-cysteine reversible transport via proton symport, periplasmatic, no gene assigned.
- deoxycholic acid [extracellular] <-> deoxycholic acid [periplasm]. deoxycholic acid diffusion extracellular to periplasm, no gene assigned.
- laurate [extracellular] <-> laurate [periplasm]. laurate diffusion extracellular to periplasm, no gene assigned.
- laurate [periplasm] <-> laurate [cytoplasm]. Fatty acid (dodecanoate) transport via facilitated irreversible diffusion, periplasmatic, no gene assigned.
- Fe2+ [extracellular] <-> Fe2+ [periplasm]. Fe2+ diffusion extracellular to periplasm, no gene assigned.
- ATP [cytoplasm] + Fe2+ [periplasm] + H2O [cytoplasm] -> ADP [cytoplasm] + Fe2+ [cytoplasm] + H+ [cytoplasm] + phosphate [cytoplasm]. iron (II) transport via ABC system, periplasmatic, no gene assigned.
- Fe3+ [extracellular] <-> Fe3+ [periplasm]. Fe3+ diffusion extracellular to periplasm, no gene assigned.
- ATP [cytoplasm] + Fe3+ [periplasm] + H2O [cytoplasm] -> ADP [cytoplasm] + Fe3+ [cytoplasm] + H+ [cytoplasm] + phosphate [cytoplasm]. iron (III) transport via ABC system, periplasmatic (EC 3.6.3.30), no gene assigned.
- Folate [extracellular] <-> Folate [periplasm]. Folate diffusion extracellular to periplasm, no gene assigned.
- Folate [periplasm] + H+ [periplasm] <-> Folate [cytoplasm] + H+ [cytoplasm]. FOLt, periplasmatic, no gene assigned.
- Fumarate [extracellular] <-> Fumarate [periplasm]. Fumarate diffusion extracellular to periplasm, no gene assigned.
- Fumarate [periplasm] + H+ [periplasm] <-> Fumarate [cytoplasm] + H+ [cytoplasm]. fumarate reversible transport via symport, periplasmatic, no gene assigned.
- D-Galactose [extracellular] <-> D-Galactose [periplasm]. D-Galactose diffusion extracellular to periplasm, no gene assigned.
- D-Galactose [periplasm] + 2 H+ [periplasm] <-> D-Galactose [cytoplasm] + 2 H+ [cytoplasm]. D-Galactose Transport via Proton Symport, periplasmatic, no gene assigned.
- glycocholate [extracellular] <-> glycocholate [periplasm]. Glycocholate diffusion extracellular to periplasm, no gene assigned.
- D-gluconate [extracellular] <-> D-gluconate [periplasm]. D-gluconate diffusion extracellular to periplasm, no gene assigned.
- D-gluconate [periplasm] + H+ [periplasm] <-> D-gluconate [cytoplasm] + H+ [cytoplasm]. D-gluconate transport via proton symport, reversible, periplasmatic, no gene assigned.
- D-glucose [extracellular] <-> D-glucose [periplasm]. D-glucose diffusion extracellular to periplasm, no gene assigned.
- D-glucose [periplasm] + H+ [periplasm] -> D-glucose [cytoplasm] + H+ [cytoplasm]. D-glucose transport in via proton symport, periplasmatic, no gene assigned.
- L-glutamine [extracellular] <-> L-glutamine [periplasm]. L-glutamine diffusion extracellular to periplasm, no gene assigned.
- L-glutamate [extracellular] <-> L-glutamate [periplasm]. L-glutamate diffusion extracellular to periplasm, no gene assigned.
- L-glutamate [periplasm] + Sodium [periplasm] <-> L-glutamate [cytoplasm] + Sodium [cytoplasm]. Na+/glutamate symport (reversible), periplasmatic, no gene assigned.
- Glycyl-L-asparagine [extracellular] <-> Glycyl-L-asparagine [periplasm]. Glycyl-L-asparagine diffusion extracellular to periplasm, no gene assigned.
- ATP [cytoplasm] + Glycyl-L-asparagine [periplasm] + H2O [cytoplasm] -> ADP [cytoplasm] + Glycyl-L-asparagine [cytoplasm] + H+ [cytoplasm] + phosphate [cytoplasm]. Glycyl-L-asparagine transport via ABC system, periplasmatic, no gene assigned.
- Glycyl-L-aspartate [extracellular] <-> Glycyl-L-aspartate [periplasm]. Glycyl-L-aspartate diffusion extracellular to periplasm, no gene assigned.
- ATP [cytoplasm] + Glycyl-L-aspartate [periplasm] + H2O [cytoplasm] -> ADP [cytoplasm] + Glycyl-L-aspartate [cytoplasm] + H+ [cytoplasm] + phosphate [cytoplasm]. Glycyl-L-aspartate transport via ABC system, periplasmatic, no gene assigned.
- glycine betaine [extracellular] <-> glycine betaine [periplasm]. glycine betaine diffusion extracellular to periplasm, no gene assigned.
- ATP [cytoplasm] + glycine betaine [periplasm] + H2O [cytoplasm] -> ADP [cytoplasm] + glycine betaine [cytoplasm] + H+ [cytoplasm] + phosphate [cytoplasm]. Glycine betaine transport via ABC system, periplasmatic, no gene assigned.
- Gly-Cys [extracellular] <-> Gly-Cys [periplasm]. Gly-Cys diffusion extracellular to periplasm, no gene assigned.
- ATP [cytoplasm] + Gly-Cys [periplasm] + H2O [cytoplasm] -> ADP [cytoplasm] + Gly-Cys [cytoplasm] + H+ [cytoplasm] + phosphate [cytoplasm]. Gly-Cys ABC transporter, periplasmatic, no gene assigned.
- Glycyl-L-glutamine [extracellular] <-> Glycyl-L-glutamine [periplasm]. Glycyl-L-glutamine diffusion extracellular to periplasm, no gene assigned.
- ATP [cytoplasm] + Glycyl-L-glutamine [periplasm] + H2O [cytoplasm] -> ADP [cytoplasm] + Glycyl-L-glutamine [cytoplasm] + H+ [cytoplasm] + phosphate [cytoplasm]. Glycyl-L-glutamine transport via ABC system, periplasmatic, no gene assigned.
- Glycyl-L-glutamate [extracellular] <-> Glycyl-L-glutamate [periplasm]. Glycyl-L-glutamate diffusion extracellular to periplasm, no gene assigned.
- ATP [cytoplasm] + Glycyl-L-glutamate [periplasm] + H2O [cytoplasm] -> ADP [cytoplasm] + Glycyl-L-glutamate [cytoplasm] + H+ [cytoplasm] + phosphate [cytoplasm]. Glycyl-L-glutamate transport via ABC system, periplasmatic, no gene assigned.
- Glycylleucine [extracellular] <-> Glycylleucine [periplasm]. Glycylleucine diffusion extracellular to periplasm, no gene assigned.
- Glycylleucine [periplasm] + H+ [periplasm] -> Glycylleucine [cytoplasm] + H+ [cytoplasm]. Transport of Glycylleucine by the Apical Pept1 Amino Acid Transporters, periplasmatic, no gene assigned.
- Glycyl-L-methionine [extracellular] <-> Glycyl-L-methionine [periplasm]. Glycyl-L-methionine diffusion extracellular to periplasm, no gene assigned.
- ATP [cytoplasm] + Glycyl-L-methionine [periplasm] + H2O [cytoplasm] -> ADP [cytoplasm] + Glycyl-L-methionine [cytoplasm] + H+ [cytoplasm] + phosphate [cytoplasm]. Glycyl-L-methionine transport via ABC system, periplasmatic, no gene assigned.
- Glycylphenylalanine [extracellular] <-> Glycylphenylalanine [periplasm]. Glycylphenylalanine diffusion extracellular to periplasm, no gene assigned.
- ATP [cytoplasm] + Glycylphenylalanine [periplasm] + H2O [cytoplasm] -> ADP [cytoplasm] + Glycylphenylalanine [cytoplasm] + H+ [cytoplasm] + phosphate [cytoplasm]. Glycyl-L-phenylalanine transport via ABC system, periplasmatic, no gene assigned.
- Glycylproline [extracellular] <-> Glycylproline [periplasm]. Glycylproline diffusion extracellular to periplasm, no gene assigned.
- ATP [cytoplasm] + Glycylproline [periplasm] + H2O [cytoplasm] -> ADP [cytoplasm] + Glycylproline [cytoplasm] + H+ [cytoplasm] + phosphate [cytoplasm]. Glycyl-L-proline transport via ABC system, periplasmatic, no gene assigned.
- Glycyl-L-tyrosine [extracellular] <-> Glycyl-L-tyrosine [periplasm]. Glycyl-L-tyrosine diffusion extracellular to periplasm, no gene assigned.
- ATP [cytoplasm] + Glycyl-L-tyrosine [periplasm] + H2O [cytoplasm] -> ADP [cytoplasm] + Glycyl-L-tyrosine [cytoplasm] + H+ [cytoplasm] + phosphate [cytoplasm]. Glycyl-L-tyrosine transport via ABC system, periplasmatic, no gene assigned.
- Glycine [extracellular] <-> Glycine [periplasm]. Glycine diffusion extracellular to periplasm, no gene assigned.
- H2O [extracellular] <-> H2O [periplasm]. Water diffusion extracellular to periplasm, no gene assigned.
- H2O [periplasm] <-> H2O [cytoplasm]. H2O Transport via Diffusion, periplasmatic, no gene assigned.
- Hydrogen sulfide [extracellular] <-> Hydrogen sulfide [periplasm]. Hydrogen sulfide diffusion extracellular to periplasm, no gene assigned.
- Hydrogen sulfide [periplasm] <-> Hydrogen sulfide [cytoplasm]. h2s transport (diffusion), periplasmatic, no gene assigned.
- L-histidine [extracellular] <-> L-histidine [periplasm]. L-histidine diffusion extracellular to periplasm, no gene assigned.
- H+ [periplasm] + L-histidine [periplasm] <-> H+ [cytoplasm] + L-histidine [cytoplasm]. L-histidine reversible transport via proton symport, periplasmatic, no gene assigned.
- Hypoxanthine [extracellular] <-> Hypoxanthine [periplasm]. Hypoxanthine diffusion extracellular to periplasm, no gene assigned.
- Hypoxanthine [periplasm] <-> Hypoxanthine [cytoplasm]. Hypoxanthine Transport, periplasmatic, no gene assigned.
- H+ [extracellular] <-> H+ [periplasm]. proton diffusion extracellular to periplasm, no gene assigned.
- L-isoleucine [extracellular] <-> L-isoleucine [periplasm]. L-isoleucine diffusion extracellular to periplasm, no gene assigned.
- H+ [periplasm] + L-isoleucine [periplasm] <-> H+ [cytoplasm] + L-isoleucine [cytoplasm]. L-isoleucine reversible transport via proton symport, periplasmatic, no gene assigned.
- potassium [extracellular] <-> potassium [periplasm]. potassium diffusion extracellular to periplasm, no gene assigned.
- potassium [periplasm] <-> potassium [cytoplasm]. potassium transport via uniport reversible (facilitated diffusion), periplasmatic, no gene assigned.
- H+ [periplasm] + potassium [periplasm] + Zinc [cytoplasm] <-> H+ [cytoplasm] + potassium [cytoplasm] + Zinc [periplasm]. ZN2t4, periplasmatic, no gene assigned.
- Zinc [extracellular] <-> Zinc [periplasm]. Zinc diffusion extracellular to periplasm, no gene assigned.
- L-lactate [extracellular] <-> L-lactate [periplasm]. L-lactate diffusion extracellular to periplasm, no gene assigned.
- H+ [periplasm] + L-lactate [periplasm] <-> H+ [cytoplasm] + L-lactate [cytoplasm]. L-Lactate Reversible Transport via Proton Symport, periplasmatic, no gene assigned.
- L-leucine [extracellular] <-> L-leucine [periplasm]. L-leucine diffusion extracellular to periplasm, no gene assigned.
- H+ [periplasm] + L-leucine [periplasm] <-> H+ [cytoplasm] + L-leucine [cytoplasm]. L-leucine reversible transport via proton symport, periplasmatic, no gene assigned.
- L-lysine [extracellular] <-> L-lysine [periplasm]. L-lysine diffusion extracellular to periplasm, no gene assigned.
- H+ [periplasm] + L-lysine [cytoplasm] <-> H+ [cytoplasm] + L-lysine [periplasm]. L-lysine transport out via proton antiport reversible, periplasmatic, no gene assigned.
- Glycodeoxycholic Acid [extracellular] <-> Glycodeoxycholic Acid [periplasm]. Glycodeoxycholic Acid diffusion extracellular to periplasm, no gene assigned.
- L-malate [extracellular] <-> L-malate [periplasm]. (S)-malate(2-) diffusion extracellular to periplasm, no gene assigned.
- L-malate [periplasm] + Sodium [periplasm] <-> L-malate [cytoplasm] + Sodium [cytoplasm]. na1[c]/malate symporter, periplasmatic, no gene assigned.
- H+ [periplasm] + L-malate [periplasm] <-> H+ [cytoplasm] + L-malate [cytoplasm]. L-malate reversible transport via proton symport, periplasmatic, no gene assigned.
- L-methionyl-L-alanine [extracellular] <-> L-methionyl-L-alanine [periplasm]. L-methionyl-L-alanine diffusion extracellular to periplasm, no gene assigned.
- ATP [cytoplasm] + H2O [cytoplasm] + L-methionyl-L-alanine [periplasm] -> ADP [cytoplasm] + H+ [cytoplasm] + L-methionyl-L-alanine [cytoplasm] + phosphate [cytoplasm]. L-methionyl-L-alanine transport via ABC system, periplasmatic, no gene assigned.
- L-methionine-R-sulfoxide [extracellular] <-> L-methionine-R-sulfoxide [periplasm]. L-methionine-R-sulfoxide diffusion extracellular to periplasm, no gene assigned.
- ATP [cytoplasm] + H2O [cytoplasm] + L-methionine-R-sulfoxide [periplasm] -> ADP [cytoplasm] + H+ [cytoplasm] + L-methionine-R-sulfoxide [cytoplasm] + phosphate [cytoplasm]. L-methionine R-oxide transport via ABC system, periplasmatic, no gene assigned.
- L-Methionine Sulfoxide [extracellular] <-> L-Methionine Sulfoxide [periplasm]. L-Methionine Sulfoxide diffusion extracellular to periplasm, no gene assigned.
- ATP [cytoplasm] + H2O [cytoplasm] + L-Methionine Sulfoxide [periplasm] -> ADP [cytoplasm] + H+ [cytoplasm] + L-Methionine Sulfoxide [cytoplasm] + phosphate [cytoplasm]. L-methionine S-oxide transport via ABC system, periplasmatic, no gene assigned.
- D-Methionine [extracellular] <-> D-Methionine [periplasm]. D-Methionine diffusion extracellular to periplasm, no gene assigned.
- ATP [cytoplasm] + H2O [cytoplasm] + D-Methionine [periplasm] -> ADP [cytoplasm] + H+ [cytoplasm] + D-Methionine [cytoplasm] + phosphate [cytoplasm]. D-methionine transport via ABC system, periplasmatic, no gene assigned.
- L-methionine [extracellular] <-> L-methionine [periplasm]. L-methionine diffusion extracellular to periplasm, no gene assigned.
- ATP [cytoplasm] + H2O [cytoplasm] + L-methionine [periplasm] -> ADP [cytoplasm] + H+ [cytoplasm] + L-methionine [cytoplasm] + phosphate [cytoplasm]. L-methionine transport via ABC system, periplasmatic, no gene assigned.
- magnesium [extracellular] <-> magnesium [periplasm]. magnesium diffusion extracellular to periplasm, no gene assigned.
- ATP [cytoplasm] + H2O [cytoplasm] + magnesium [periplasm] -> ADP [cytoplasm] + H+ [cytoplasm] + magnesium [cytoplasm] + phosphate [cytoplasm]. magnesium transport via ABC system, periplasmatic, no gene assigned.
- magnesium [cytoplasm] <-> magnesium [periplasm]. magnesium transport in/out via permease (no H+), periplasmatic, no gene assigned.
- Menaquinone 8 [cytoplasm] <-> Menaquinone 8 [periplasm]. Menaquinone Secretion/ Uptake (Menaquinone 8), periplasmatic, no gene assigned.
- Menaquinone 8 [extracellular] <-> Menaquinone 8 [periplasm]. Menaquinone 8 diffusion extracellular to periplasm, no gene assigned.
- Mn2+ [extracellular] <-> Mn2+ [periplasm]. Mn2+ diffusion extracellular to periplasm, no gene assigned.
- H+ [periplasm] + Mn2+ [periplasm] -> H+ [cytoplasm] + Mn2+ [cytoplasm]. manganese transport in via proton symport, periplasmatic, no gene assigned.
- Sodium [extracellular] <-> Sodium [periplasm]. Sodium diffusion extracellular to periplasm, no gene assigned.
- Nitrite [cytoplasm] -> Nitrite [periplasm]. nark, periplasmatic, no gene assigned.
- Nitrite [extracellular] <-> Nitrite [periplasm]. Nitrite diffusion extracellular to periplasm, no gene assigned.
- H+ [periplasm] + Sodium [cytoplasm] -> H+ [cytoplasm] + Sodium [periplasm]. sodium transport out via proton antiport, periplasmatic, no gene assigned.
- H+ [cytoplasm] + Nicotinamide [cytoplasm] <-> H+ [periplasm] + Nicotinamide [periplasm]. Nicotinamide transport by proton symport reversible, periplasmatic, no gene assigned.
- Nicotinamide [extracellular] <-> Nicotinamide [periplasm]. Nicotinamide diffusion extracellular to periplasm, no gene assigned.
- Ammonium [periplasm] <-> Ammonium [cytoplasm]. Transport of Ammonium ion, periplasmatic, no gene assigned.
- Ammonium [extracellular] <-> Ammonium [periplasm]. Ammonium diffusion extracellular to periplasm, no gene assigned.
- nickel [extracellular] <-> nickel [periplasm]. nickel diffusion extracellular to periplasm, no gene assigned.
- ATP [cytoplasm] + H2O [cytoplasm] + nickel [periplasm] -> ADP [cytoplasm] + H+ [cytoplasm] + nickel [cytoplasm] + phosphate [cytoplasm]. nickel transport via ABC system, periplasmatic, no gene assigned.
- O2 [periplasm] -> O2 [cytoplasm]. O2 transport in via diffusion, periplasmatic, no gene assigned.
- O2 [extracellular] <-> O2 [periplasm]. O2 diffusion extracellular to periplasm, no gene assigned.
- Protoheme [extracellular] <-> Protoheme [periplasm]. Protoheme diffusion extracellular to periplasm, no gene assigned.
- ATP [cytoplasm] + H2O [cytoplasm] + Protoheme [periplasm] -> ADP [cytoplasm] + H+ [cytoplasm] + Protoheme [cytoplasm] + phosphate [cytoplasm]. Heme transport via ABC system, periplasmatic, no gene assigned.
- L-phenylalanine [extracellular] <-> L-phenylalanine [periplasm]. L-phenylalanine diffusion extracellular to periplasm, no gene assigned.
- H+ [periplasm] + L-phenylalanine [periplasm] <-> H+ [cytoplasm] + L-phenylalanine [cytoplasm]. L-phenylalanine reversible transport via proton symport, periplasmatic, no gene assigned.
- Pimelate [extracellular] <-> Pimelate [periplasm]. Pimelate diffusion extracellular to periplasm, no gene assigned.
- Pimelate [periplasm] <-> Pimelate [cytoplasm]. pimelate transport via diffusion, reversible, periplasmatic, no gene assigned.
- H+ [periplasm] + phosphate [periplasm] <-> H+ [cytoplasm] + phosphate [cytoplasm]. Transport of Orthophosphate, periplasmatic, no gene assigned.
- phosphate [extracellular] <-> phosphate [periplasm]. hydrogenphosphate diffusion extracellular to periplasm, no gene assigned.
- (R)-Pantothenate [extracellular] <-> (R)-Pantothenate [periplasm]. (R)-Pantothenate diffusion extracellular to periplasm, no gene assigned.
- Sodium [periplasm] + (R)-Pantothenate [periplasm] -> Sodium [cytoplasm] + (R)-Pantothenate [cytoplasm]. Pantothenate sodium symporter, periplasmatic, no gene assigned.
- H+ [cytoplasm] + Diphosphate [cytoplasm] -> H+ [periplasm] + Diphosphate [periplasm]. Diphosphate export via proton symport, periplasmatic, no gene assigned.
- Diphosphate [extracellular] <-> Diphosphate [periplasm]. Diphosphate diffusion extracellular to periplasm, no gene assigned.
- L-proline [extracellular] <-> L-proline [periplasm]. L-proline diffusion extracellular to periplasm, no gene assigned.
- L-proline [periplasm] <-> L-proline [cytoplasm]. Transport of Proline via Pat4, periplasmatic, no gene assigned.
- ATP [cytoplasm] + H2O [cytoplasm] + L-proline [periplasm] -> ADP [cytoplasm] + H+ [cytoplasm] + phosphate [cytoplasm] + L-proline [cytoplasm]. L-proline transport via ABC system, periplasmatic, no gene assigned.
- H+ [periplasm] + L-proline [periplasm] -> H+ [cytoplasm] + L-proline [cytoplasm]. L proline transport in via proton symport, periplasmatic, no gene assigned.
- Sodium [periplasm] + L-proline [periplasm] -> Sodium [cytoplasm] + L-proline [cytoplasm]. Na+/Proline-L Symporter, periplasmatic, no gene assigned.
- Putrescine [extracellular] <-> Putrescine [periplasm]. Putrescine diffusion extracellular to periplasm, no gene assigned.
- H+ [periplasm] + Putrescine [periplasm] -> H+ [cytoplasm] + Putrescine [cytoplasm]. putrescine transport in via proton symport, periplasmatic, no gene assigned.
- Pyridoxine [extracellular] <-> Pyridoxine [periplasm]. Pyridoxine diffusion extracellular to periplasm, no gene assigned.
- ATP [cytoplasm] + H2O [cytoplasm] + Pyridoxine [periplasm] -> ADP [cytoplasm] + H+ [cytoplasm] + phosphate [cytoplasm] + Pyridoxine [cytoplasm]. Pyridoxine transport via ECF transporter, periplasmatic, no gene assigned.
- Pyruvate [extracellular] <-> Pyruvate [periplasm]. pyruvate diffusion extracellular to periplasm, no gene assigned.
- H+ [periplasm] + Pyruvate [periplasm] <-> H+ [cytoplasm] + Pyruvate [cytoplasm]. Transport of Pyruvate Reversible via Proton Symport, periplasmatic, no gene assigned.
- Riboflavin [extracellular] <-> Riboflavin [periplasm]. Riboflavin diffusion extracellular to periplasm, no gene assigned.
- H+ [periplasm] + Riboflavin [periplasm] <-> H+ [cytoplasm] + Riboflavin [cytoplasm]. riboflavin transport in via proton symport reversible, periplasmatic, no gene assigned.
- L-serine [extracellular] <-> L-serine [periplasm]. L-serine diffusion extracellular to periplasm, no gene assigned.
- H+ [periplasm] + L-serine [periplasm] -> H+ [cytoplasm] + L-serine [cytoplasm]. Major Facilitator (Mfs) Tcdb:2.A.18.8.1, periplasmatic, no gene assigned.
- L-serine [periplasm] <-> L-serine [cytoplasm]. Major Facilitator (Mfs) Tcdb:2.A.1.44.1, periplasmatic, no gene assigned.
- sulfate [extracellular] <-> sulfate [periplasm]. sulfate diffusion extracellular to periplasm, no gene assigned.
- H+ [periplasm] + sulfate [periplasm] <-> H+ [cytoplasm] + sulfate [cytoplasm]. sulfate transport in via proton symport, periplasmatic, no gene assigned.
- Spermidine [extracellular] <-> Spermidine [periplasm]. Spermidine diffusion extracellular to periplasm, no gene assigned.
- ATP [cytoplasm] + H2O [cytoplasm] + Spermidine [periplasm] -> ADP [cytoplasm] + H+ [cytoplasm] + phosphate [cytoplasm] + Spermidine [cytoplasm]. spermidine transport via ABC system, periplasmatic (EC 3.6.3.31), no gene assigned.
- Succinate [extracellular] <-> Succinate [periplasm]. Succinate diffusion extracellular to periplasm, no gene assigned.
- H+ [periplasm] + Succinate [periplasm] <-> H+ [cytoplasm] + Succinate [cytoplasm]. succinate transport via proton symport, periplasmatic, no gene assigned.
- Taurine [extracellular] <-> Taurine [periplasm]. Taurine diffusion extracellular to periplasm, no gene assigned.
- taurocholate [extracellular] <-> taurocholate [periplasm]. Taurocholate diffusion extracellular to periplasm, no gene assigned.
- Taurodeoxycholic acid [extracellular] <-> Taurodeoxycholic acid [periplasm]. Taurodeoxycholic acid diffusion extracellular to periplasm, no gene assigned.
- Thiamin [extracellular] <-> Thiamin [periplasm]. Thiamin diffusion extracellular to periplasm, no gene assigned.
- H+ [cytoplasm] + Thiamin [periplasm] <-> H+ [periplasm] + Thiamin [cytoplasm]. Thiamine Transport in via Proton Antiport, periplasmatic, no gene assigned.
- Thymidine [extracellular] <-> Thymidine [periplasm]. Thymidine diffusion extracellular to periplasm, no gene assigned.
- H+ [periplasm] + Thymidine [periplasm] <-> H+ [cytoplasm] + Thymidine [cytoplasm]. Thymidine Transport in via Proton Symport Reversible, periplasmatic, no gene assigned.
- tetradecanoate (n-C14:0) [extracellular] <-> tetradecanoate (n-C14:0) [periplasm]. tetradecanoate (n-C14:0) diffusion extracellular to periplasm, no gene assigned.
- H+ [periplasm] + tetradecanoate (n-C14:0) [periplasm] -> H+ [cytoplasm] + tetradecanoate (n-C14:0) [cytoplasm]. Tetradecanoate transport via proton symport, periplasmatic, no gene assigned.
- Urea [extracellular] <-> Urea [periplasm]. Urea diffusion extracellular to periplasm, no gene assigned.
- Urea [periplasm] <-> Urea [cytoplasm]. Urea Transport via Facilitate Diffusion, periplasmatic, no gene assigned.
- L-valine [extracellular] <-> L-valine [periplasm]. L-valine diffusion extracellular to periplasm, no gene assigned.
- H+ [periplasm] + L-valine [periplasm] <-> H+ [cytoplasm] + L-valine [cytoplasm]. L-valine reversible transport via proton symport, periplasmatic, no gene assigned.

Subsystem: Transport, periplasmatic